Pyrimidine catabolism in Enterococcus faecalis B939
Subsystem of AGORA2 Enterococcus faecalis B939, a genome-scale metabolic model of Enterococcus faecalis B939, version 2.01. It holds 16 reactions and 12 genes.

1. Cytosine Deaminase, EC 3.5.4.1
   cytosine + H2O + H+ => Ammonium + uracil  (cytosol)
   Genes: SC3_RS07650 or SC3_RS10905 or SC3_RS07595 or SC3_RS10900
   Rhea 20608; KEGG R00974; MetaNetX MNXR96927

2. Pyrimidine-Nucleoside Phosphorylase (Uracil), EC 2.4.2.2, 2.4.2.3
   phosphate + Uridine <=> alpha-D-Ribose 1-phosphate + uracil  (cytosol)
   Genes: SC3_RS04870
   Rhea 24391; KEGG R01876; MetaNetX MNXR103377

3. pyrimidine nucleoside phosphorylase cytosine, EC 2.4.2.2
   cytosine + alpha-D-Ribose 1-phosphate <=> Cytidine + phosphate  (cytosol)
   Genes: SC3_RS04870
   MetaNetX MNXR4547

4. Cytidine Deaminase, EC 3.5.4.5
   Cytidine + H2O + H+ => Ammonium + Uridine  (cytosol)
   Genes: SC3_RS04880
   Rhea 16072; KEGG R01878; MetaNetX MNXR97039

5. DCMP Deaminase, EC 3.5.4.12
   dCMP + H2O + H+ <=> dUMP + Ammonium  (cytosol)
   Genes: SC3_RS17315
   Rhea 22927; KEGG R01663; MetaNetX MNXR97185

6. 5-Nucleotidase (dUMP), EC 3.1.3.5, 3.1.3.89
   dUMP + H2O => Deoxyuridine + phosphate  (cytosol)
   Genes: SC3_RS04545
   Rhea 29358; KEGG R02102; MetaNetX MNXR102028

7. NAD dependent dihydoorotic acid dehydrogenase
   (S)-dihydroorotate + NAD+ => H+ + NADH + Orotate  (cytosol)
   Genes: 1157367.3.1636_11.peg or 1157367.3.1637_10.peg

8. Dihydropyrimidinase (5, 6-Dihydrouracil), EC 3.5.2.2
   5,6-dihydrouracil + H2O => N-carbamoyl-beta-alaninate + H+  (cytosol)
   Genes: SC3_RS17765
   Rhea 16124; KEGG R02269; MetaNetX MNXR97432

9. Dihydropyrimidinase (Dihydrothymine), EC 3.5.2.2
   5,6-dihydrothymine + H2O => 3-Ureidoisobutyrate + H+  (cytosol)
   Genes: SC3_RS17765
   MetaNetX MNXR97433

10. DUTP Diphosphatase, EC 3.6.1.-, 3.6.1.23, 3.6.1.9
   dUTP + H2O => dUMP + H+ + Diphosphate  (cytosol)
   Genes: SC3_RS04440
   Rhea 10251; KEGG R02100; MetaNetX MNXR97822

11. 5-Methylcytosine aminohydrolase, EC 3.5.4.1
   5-Methylcytosine + H2O + H+ => Ammonium + Thymine  (cytosol)
   Genes: SC3_RS10905 or SC3_RS07650 or SC3_RS07595 or SC3_RS10900
   MetaNetX MNXR83288

12. 5-Nucleotidase (UMP), EC 3.1.3.5
   H2O + UMP => phosphate + Uridine  (cytosol)
   Genes: SC3_RS04545
   Rhea 29362; KEGG R00963; MetaNetX MNXR102032

13. 5-Nucleotidase (dCMP), EC 3.1.3.5, 3.1.3.89
   dCMP + H2O => Deoxycytidine + phosphate  (cytosol)
   Genes: SC3_RS04545
   Rhea 29366; KEGG R01664; MetaNetX MNXR102033

14. Deoxycytidine Deaminase, EC 3.5.4.5
   Deoxycytidine + H2O + H+ => Deoxyuridine + Ammonium  (cytosol)
   Genes: SC3_RS04880
   Rhea 13436; KEGG R02485; MetaNetX MNXR97207

15. 5-Nucleotidase (CMP), EC 3.1.3.5, 3.1.3.91
   CMP + H2O => Cytidine + phosphate  (cytosol)
   Genes: SC3_RS04545
   Rhea 29370; KEGG R00511; MetaNetX MNXR102034

16. 5-Nucleotidase (dTMP), EC 3.1.3.35, 3.1.3.5, 3.1.3.89
   dTMP + H2O => phosphate + Thymidine  (cytosol)
   Genes: SC3_RS04545
   Rhea 11083; KEGG R01569; MetaNetX MNXR102035